A KEGG organism pathway
Organism: Mucilaginibacter sp. KACC 22063 (Prokaryotes > Bacteria > Bacteroidota > Mucilaginibacter)
Genes are placed on KEGG's reference pathway by orthology. The organism may not use every step.
Only part of this genome's gene assignments is listed here.

[Reactions]
- Propanoyl-CoA <=> Propionyladenylate. Propionyladenylate + CoA <=> AMP + Propanoyl-CoA (R00926, EC 6.2.1.1). Catalysed by acetyl-CoA synthetase: acs (PQ461_05865).
- Propionyladenylate <=> Propanoate. ATP + Propanoate <=> Diphosphate + Propionyladenylate (R01354, EC 6.2.1.1). Catalysed by acetyl-CoA synthetase: acs.
- Enzyme N6-(dihydrolipoyl)lysine => Enzyme N6-(lipoyl)lysine. Enzyme N6-(dihydrolipoyl)lysine + NAD+ <=> Enzyme N6-(lipoyl)lysine + NADH + H+ (R07618, EC 1.8.1.4). Catalysed by dihydrolipoyl dehydrogenase: lpdA (PQ461_05815), lpdA (PQ461_08060).
- Acetyl-CoA => Malonyl-CoA. ATP + Acetyl-CoA + HCO3- <=> ADP + Orthophosphate + Malonyl-CoA (R00742, EC 6.4.1.2). Catalysed by acetyl-CoA carboxylase, biotin carboxylase subunit: accC (PQ461_01175), accC (PQ461_10570); acetyl-CoA carboxylase carboxyl transferase subunit beta: accD (PQ461_14370).
- Succinate <=> Succinyl-CoA. ATP + Succinate + CoA <=> ADP + Orthophosphate + Succinyl-CoA (R00405, EC 6.2.1.5). Catalysed by succinyl-CoA synthetase alpha subunit: sucD (PQ461_17680); succinyl-CoA synthetase beta subunit: sucC (PQ461_12980).

The pathway described above: Propanoate metabolism - Mucilaginibacter sp. KACC 22063
KEGG pathway muci00640
Class: Metabolism > Carbohydrate metabolism
